Cardiolipin Biosynthesis CL(14:0/19:0/25:0/a-25:0) (SMP0201532)

Organism: Homo sapiens
Category: Metabolic

Description
Cardiolipin (CL) is an important component of the inner mitochondrial membrane where it constitutes about 20% of the total lipid composition. It is essential for the optimal function of numerous enzymes that are involved in mitochondrial energy metabolism (Wikipedia). Cardiolipin biosynthesis occurs mainly in the mitochondria, but there also exists an alternative synthesis route for CDP-diacylglycerol that takes place in the endoplasmic reticulum. This second route may supplement this pathway. All membrane-localized enzymes are coloured dark green in the image. First, dihydroxyacetone phosphate (or glycerone phosphate) from glycolysis is used by the cytosolic enzyme glycerol-3-phosphate dehydrogenase [NAD(+)] to synthesize sn-glycerol 3-phosphate. Second, the mitochondrial outer membrane enzyme glycerol-3-phosphate acyltransferase esterifies an acyl-group to the sn-1 position of sn-glycerol 3-phosphate to form 1-acyl-sn-glycerol 3-phosphate (lysophosphatidic acid or LPA). Third, the enzyme 1-acyl-sn-glycerol-3-phosphate acyltransferase converts LPA into phosphatidic acid (PA or 1,2-diacyl-sn-glycerol 3-phosphate) by esterifying an acyl-group to the sn-2 position of the glycerol backbone. PA is then transferred to the inner mitochondrial membrane to continue cardiolipin synthesis. Fourth, magnesium-dependent phosphatidate cytidylyltransferase catalyzes the conversion of PA into CDP-diacylglycerol. Fifth, CDP-diacylglycerol--glycerol-3-phosphate 3-phosphatidyltransferase synthesizes phosphatidylglycerophosphate (PGP). Sixth, phosphatidylglycerophosphatase and protein-tyrosine phosphatase dephosphorylates PGP to form phosphatidylglycerol (PG). Last, cardiolipin synthase catalyzes the synthesis of cardiolipin by transferring a phosphatidyl group from a second CDP-diacylglycerol to PG. It requires a divalent metal cation cofactor.

References
PMID 16678169, PMID 21173190, PMID 22409430, PMID 16460752, PMID 24549054, PMID 7772607, PMID 14702039, PMID 17974005